AC (cumbof/muODE): pyrimidine ribonucleosides salvage III
Organism: an organism or community that the file does not name
3 reactions and 4 genes.

reaction | equation | compartment | EC | gene rule | PMID
Uridine ribohydrolase | H2O + Uridine <-> Uracil + D-Ribose | cytosol | 3.2.2.3 | CP102254_1_1464 or CP102254_1_1467 or CP102254_1_1629 or CP102254_1_1633 | -
Uridine ribohydrolase | H2O + Uridine <-> Uracil + beta-D-Ribofuranose | cytosol | 3.2.2.3 | CP102254_1_1464 or CP102254_1_1467 or CP102254_1_1629 or CP102254_1_1633 | -
Cytidine ribohydrolase | H2O + Cytidine <-> D-Ribose + Cytosine | cytosol | 3.2.2.3 | CP102254_1_1464 or CP102254_1_1467 or CP102254_1_1629 or CP102254_1_1633 | -

Genes: CP102254_1_1464, CP102254_1_1467, CP102254_1_1629, CP102254_1_1633